One subsystem of AGORA2 Jonquetella anthropi E3 33 E1, a genome-scale metabolic model of Jonquetella anthropi E3 33 E1, version 2.01: 14 reactions and 8 genes.
Reactions are grouped by the subsystem they have in other AGORA2 strains.

- Glyceraldehyde 3-phosphate + H+ + Pyruvate -> CO2 + 1-deoxy-D-xylulose 5-phosphate in the cytoplasm. 1-deoxy-D-xylulose 5-phosphate synthase (EC 4.1.3.37), encoded by GCWU000246_RS04100.
- 1-deoxy-D-xylulose 5-phosphate + H+ + NADPH <-> 2-C-methyl-D-erythritol 4-phosphate + NADP+ in the cytoplasm. 1-deoxy-D-xylulose reductoisomerase, reversible (EC 1.1.1.267), encoded by GCWU000246_RS04015.
- 2-C-methyl-D-erythritol 4-phosphate + CTP + H+ -> 4-(cytidine 5-diphospho)-2-C-methyl-D-erythritol + Diphosphate in the cytoplasm. 2-C-methyl-D-erythritol 4-phosphate cytidylyltransferase (EC 2.7.7.60), encoded by GCWU000246_RS02075.
- 4-(cytidine 5-diphospho)-2-C-methyl-D-erythritol + ATP -> 2-phospho-4-(cytidine 5-diphospho)-2-C-methyl-D-erythritol + ADP + H+ in the cytoplasm. 4-(cytidine 5-diphospho)-2-C-methyl-D-erythritol kinase (EC 2.7.1.148), encoded by GCWU000246_RS02550.
- 2-phospho-4-(cytidine 5-diphospho)-2-C-methyl-D-erythritol -> 2-C-methyl-D-erythritol 2,4-cyclodiphosphate + CMP in the cytoplasm. 2-C-methyl-D-erythritol 2,4-cyclodiphosphate synthase (EC 4.6.1.12), encoded by GCWU000246_RS02075.
- 2-C-methyl-D-erythritol 2,4-cyclodiphosphate + NADH -> 1-hydroxy-2-methyl-2-(E)-butenyl 4-diphosphate + H2O + NAD+ in the cytoplasm. 2C-methyl-D-erythritol 2,4 cyclodiphosphate dehydratase (EC 1.17.7.1), encoded by GCWU000246_RS04025.
- 1-hydroxy-2-methyl-2-(E)-butenyl 4-diphosphate + H+ + NADH -> Dimethylallyl diphosphate + H2O + NAD+ in the cytoplasm. 1-hydroxy-2-methyl-2-(E)-butenyl 4-diphosphate reductase (dmpp) (EC 1.17.1.2), encoded by GCWU000246_RS04750 or GCWU000246_RS00230.
- 1-hydroxy-2-methyl-2-(E)-butenyl 4-diphosphate + H+ + NADPH <-> Dimethylallyl diphosphate + H2O + NADP+ in the cytoplasm. 4-hydroxy-3-methylbut-2-enyl diphosphate reductase (NADP), reversible (EC 1.17.1.2), encoded by GCWU000246_RS04750 or GCWU000246_RS00230.
- 1-hydroxy-2-methyl-2-(E)-butenyl 4-diphosphate + H+ + NADH -> H2O + Isopentenyl diphosphate + NAD+ in the cytoplasm. 1-hydroxy-2-methyl-2-(E)-butenyl 4-diphosphate reductase (ipdp) (EC 1.17.1.2), encoded by GCWU000246_RS00230 or GCWU000246_RS04750.
- 2-trans,6-trans,10-trans-geranylgeranyl diphosphate(3-) + Isopentenyl diphosphate -> all-trans-Pentaprenyl diphosphate + Diphosphate in the cytoplasm. geranylgeranyltranstransferase (EC 2.5.1.81), encoded by GCWU000246_RS02275.
- Isopentenyl diphosphate + all-trans-Pentaprenyl diphosphate -> all-trans-Hexaprenyl diphosphate + Diphosphate in the cytoplasm. trans-pentaprenyltranstransferase (EC 2.5.1.90), encoded by GCWU000246_RS02275.
- all-trans-Hexaprenyl diphosphate + Isopentenyl diphosphate -> all-trans-Heptaprenyl diphosphate + Diphosphate in the cytoplasm. trans-hexaprenyltranstransferase (EC 2.5.1.30), encoded by GCWU000246_RS02275 and unknown gene.
- all-trans-Heptaprenyl diphosphate + Isopentenyl diphosphate -> all-trans-Octaprenyl diphosphate + Diphosphate in the cytoplasm. all-trans-Heptaprenyltransferase (EC 2.5.1.90), no gene assigned.
- 1-hydroxy-2-methyl-2-(E)-butenyl 4-diphosphate + H+ + NADPH -> H2O + Isopentenyl diphosphate + NADP+ in the cytoplasm. isopentenyl-diphosphateNAD(P)+ oxidoreductase (EC 1.17.1.2), encoded by GCWU000246_RS04750 or GCWU000246_RS00230.

Subsystem: Terpenoid backbone biosynthesis